NAD metabolism in Sarcina nov ERR2221238
Subsystem of AGORA2 Sarcina nov ERR2221238, a genome-scale metabolic model of Sarcina nov ERR2221238, version 2.01. It holds 16 reactions and 14 genes.

1. L-aspartate oxidase (ASPO1), EC 1.4.3.16
   L-aspartate + H2O + O2 => Hydrogen peroxide + Ammonium + Oxaloacetate  (cytosol)
   Genes: ERR2221238.contigs.RAST.CDS.2659

2. L-aspartate oxidase (ASPO5), EC 1.4.3.16
   L-aspartate + Fumarate => H+ + Iminoaspartate + Succinate  (cytosol)

3. quinolinate synthase (QULNS), EC 4.1.99.-
   Dihydroxyacetone phosphate + Iminoaspartate => 2 H2O + phosphate + quinolinate(2-)  (cytosol)
   Genes: ERR2221238.contigs.RAST.CDS.2660

4. Nicotinate-Nucleotide Diphosphorylase (Carboxylating) (NNDPR), EC 2.4.2.19
   2 H+ + 5-Phospho-alpha-D-ribose 1-diphosphate + quinolinate(2-) => CO2 + Nicotinate D-ribonucleotide + Diphosphate  (cytosol)
   Genes: ERR2221238.contigs.RAST.CDS.2658

5. Nicotinate-Nucleotide Adenylyltransferase (NNATr), EC 2.7.7.1, 2.7.7.18
   ATP + H+ + Nicotinate D-ribonucleotide => Deamino-NAD+ + Diphosphate  (cytosol)
   Genes: ERR2221238.contigs.RAST.CDS.2130

6. NAD synthase (nh3) (NADS1), EC 6.3.1.5, 6.3.5.1
   ATP + Deamino-NAD+ + Ammonium => AMP + H+ + NAD+ + Diphosphate  (cytosol)
   Genes: ERR2221238.contigs.RAST.CDS.55

7. NAD Synthase (Glutamine-Hydrolysing) (NADS2), EC 6.3.5.1
   ATP + Deamino-NAD+ + L-glutamine + H2O => AMP + L-glutamate + H+ + NAD+ + Diphosphate  (cytosol)
   Genes: ERR2221238.contigs.RAST.CDS.55

8. Nicotinate-nucleotide dimethylbenzimidazole phosphoribosyltransferase (NNDMBRT), EC 2.4.2.21
   5,6-Dimethylbenzimidazole + Nicotinate D-ribonucleotide => N1-(5-Phospho-alpha-D-ribosyl)-5,6-dimethylbenzimidazole + H+ + Nicotinate  (cytosol)
   Genes: ERR2221238.contigs.RAST.CDS.1693

9. NAPRTase (NAPRT), EC 2.4.2.11
   H+ + Nicotinate + 5-Phospho-alpha-D-ribose 1-diphosphate => Nicotinate D-ribonucleotide + Diphosphate  (cytosol)
   Genes: ERR2221238.contigs.RAST.CDS.2697 or ERR2221238.contigs.RAST.CDS.332

10. Nicotinate D-Ribonucleotide Phosphohydrolase (NT5C), EC 3.1.3.-, 3.1.3.5
   H2O + Nicotinate D-ribonucleotide => Nicotinate D-ribonucleoside + phosphate  (cytosol)
   Genes: ERR2221238.contigs.RAST.CDS.292

11. nucleotide phosphatase (NP1_r), EC 2.4.2.1
   H+ + Nicotinate + alpha-D-Ribose 1-phosphate <=> Nicotinate D-ribonucleoside + phosphate  (cytosol)
   Genes: ERR2221238.contigs.RAST.CDS.2745 or ERR2221238.contigs.RAST.CDS.3104 or ERR2221238.contigs.RAST.CDS.3306

12. L-aspartate oxidase (ASPO6), EC 1.4.3.16
   L-aspartate + O2 => Hydrogen peroxide + H+ + Iminoaspartate  (cytosol)
   Genes: ERR2221238.contigs.RAST.CDS.2659

13. NAD Kinase (NADK), EC 2.7.1.23
   ATP + NAD+ => ADP + H+ + NADP+  (cytosol)
   Genes: ERR2221238.contigs.RAST.CDS.2968

14. NAD kinase (dTTP) (NADK2), EC 2.7.1.23
   dTTP + NAD+ => dTDP + H+ + NADP+  (cytosol)
   Genes: ERR2221238.contigs.RAST.CDS.2968

15. Purine-Nucleoside Phosphorylase (PNP), EC 2.4.2.-, 2.4.2.1
   phosphate + N-Ribosylnicotinamide <=> H+ + Nicotinamide + alpha-D-Ribose 1-phosphate  (cytosol)
   Genes: ERR2221238.contigs.RAST.CDS.3306 or ERR2221238.contigs.RAST.CDS.3104 or ERR2221238.contigs.RAST.CDS.2745

16. nicotinamidase (NNAM), EC 3.5.1.19
   H2O + Nicotinamide => Nicotinate + Ammonium  (cytosol)
   Genes: ERR2221238.contigs.RAST.CDS.660